One subsystem of EMBL GEMs Megasphaera genomosp type 1 str 28L, a genome-scale metabolic model of Megasphaera genomosp type 1 str 28L: 14 reactions and 19 genes.
The model file names no subsystems; reactions are grouped by the subsystem or pathway that their identifiers have in BiGG, VMH, KEGG or MetaCyc, so a group may be only a fragment of its pathway.

1. Enolase, EC 4.2.1.11
   D-Glycerate 2-phosphate <=> H2O + Phosphoenolpyruvate  (cytosol)
   Genes: WP_009369646.1

2. Pyruvate kinase, EC 2.7.1.40
   ADP + H+ + Phosphoenolpyruvate => ATP + Pyruvate  (cytosol)
   Genes: WP_009381286.1

3. L-lactate dehydrogenase, EC 1.1.1.27
   L-Lactate + NAD+ <=> H+ + NADH + Pyruvate  (cytosol)
   Genes: WP_007390804.1 or WP_007391476.1

4. Phosphoenolpyruvate synthase, EC 2.7.9.2
   ATP + H2O + Pyruvate => AMP + 2 H+ + Phosphoenolpyruvate + Phosphate  (cytosol)
   Genes: WP_009381435.1

5. Glucose-1-phosphatase, EC 3.1.3.10
   D-Glucose 1-phosphate + H2O => D-Glucose + Phosphate  (cytosol)

6. Hexokinase (D-glucose:ATP), EC 2.7.1.2
   ATP + D-Glucose => ADP + D-Glucose 6-phosphate + H+  (cytosol)
   Genes: WP_009381323.1

7. Phosphoglycerate mutase, EC 5.4.2.12
   D-Glycerate 2-phosphate <=> 3-Phospho-D-glycerate  (cytosol)
   Genes: WP_007390357.1 or WP_007390797.1 or WP_007390967.1 or WP_009369671.1

8. Phosphoglycerate kinase, EC 2.7.2.3
   3-Phospho-D-glycerate + ATP <=> 3-Phospho-D-glyceroyl phosphate + ADP  (cytosol)
   Genes: WP_009381398.1

9. Glyceraldehyde-3-phosphate dehydrogenase, EC 1.2.1.59
   Glyceraldehyde 3-phosphate + NAD+ + Phosphate <=> 3-Phospho-D-glyceroyl phosphate + H+ + NADH  (cytosol)
   Genes: WP_007391332.1 or WP_007391383.1 or WP_009369670.1

10. Glyceraldehyde-3-phosphate dehydrogenase (NAD(P)+) (phosphorylating), EC 1.2.1.59
   3-Phospho-D-glyceroyl phosphate + H+ + NADPH => Glyceraldehyde 3-phosphate + NADP+ + Phosphate  (cytosol)
   Genes: WP_007391332.1

11. Fructose-bisphosphate aldolase, EC 4.1.2.13
   D-Fructose 1,6-bisphosphate <=> Dihydroxyacetone phosphate + Glyceraldehyde 3-phosphate  (cytosol)
   Genes: WP_007390840.1

12. Triose-phosphate isomerase, EC 5.3.1.1
   Dihydroxyacetone phosphate <=> Glyceraldehyde 3-phosphate  (cytosol)
   Genes: WP_009381398.1 or WP_009381399.1

13. Fructose-bisphosphatase, EC 3.1.3.11
   D-Fructose 1,6-bisphosphate + H2O => D-Fructose 6-phosphate + Phosphate  (cytosol)
   Genes: WP_007390783.1 or WP_007391732.1

14. Phosphofructokinase, EC 2.7.1.11
   ATP + D-Fructose 6-phosphate => ADP + D-Fructose 1,6-bisphosphate + H+  (cytosol)
   Genes: WP_007390518.1

Genes: WP_009369646.1, WP_007390840.1, WP_007390783.1, WP_007391732.1, WP_007391332.1, WP_007391383.1, WP_009369670.1, WP_009381323.1, WP_007390804.1, WP_007391476.1, WP_007390518.1, WP_009381398.1, WP_007390357.1, WP_007390797.1, WP_007390967.1, WP_009369671.1, WP_009381435.1, WP_009381286.1, WP_009381399.1

Subsystem: Glycolysis / Gluconeogenesis